One subsystem of Model Exported from COBRA Toolbox (emilpaulitz/PCM), a genome-scale metabolic model of an organism or community that the file does not name: 4 reactions.

reaction | equation | compartment | EC | gene rule | PMID
pimeloyl-CoA:L-alanine C-carboxyhexanoyltransferase (decarboxylating) | L-Alanine + Pimeloyl-CoA → 4 H+, proton + 8-Amino-7-oxononanoate + CO2, carbon dioxide + CoA | chloroplast | - | - | -
S-adenosyl-L-methionine:8-amino-7-oxononanoate aminotransferase | 8-Amino-7-oxononanoate + S-Adenosylmethionine → 7,8-Diaminononanoate + S-Adenosyl-4-methylthio-2-oxobutanoate | chloroplast | - | - | -
7,8-diaminononanoate:carbon-dioxide cyclo-ligase | Adenosine 5-triphosphate + 7,8-Diaminononanoate + CO2, carbon dioxide → Adenosine 5-diphosphate + Orthophosphate + 2 H+, proton + Dethiobiotin | chloroplast | - | - | -
S-adenosyl-L-methionine:8-amino-7-oxononanoate aminotransferase (reversible) | 7,8-Diaminononanoate + S-Adenosyl-4-methylthio-2-oxobutanoate → 8-Amino-7-oxononanoate + S-Adenosylmethionine | chloroplast | - | - | -

Subsystem: Biotin metabolism